One subsystem of Path2Models BMID000000140832, a genome-scale metabolic model of Dinoroseobacter shibae (strain DFL 12): 3 reactions and 1 gene.
The model assigns no subsystems; reactions are grouped by the KEGG pathway of their KEGG reaction, so a group may be only a fragment of its pathway. Arrows are two-way because the pipeline did not curate directions.

- D-argininium(1+) + a 2-oxocarboxylate <-> 5-guanidino-2-oxopentanoate + a D-amino acid in the intracellular. D-Arginine:2-oxoglutarate aminotransferase (EC 2.6.1.21), encoded by Dshi_3150. KEGG R02924.
- D-ornithinium(1+) + a 2-oxocarboxylate <-> 5-amino-2-oxopentanoic acid zwitterion + a D-amino acid in the intracellular. D-Ornithine:2-oxoglutarate aminotransferase (EC 2.6.1.21), encoded by Dshi_3150. KEGG R02459.
- NH4(+) + 5-amino-2-oxopentanoic acid zwitterion + hydrogen peroxide <-> D-ornithinium(1+) + H2O + dioxygen in the intracellular. D-Ornithine:oxygen oxidoreductase (deaminating) (EC 1.4.3.3), encoded by Dshi_3150. KEGG R02457.

Subsystem: D-Arginine and D-ornithine metabolism